One subsystem of EMBL GEMs Enterorhabdus mucosicola DSM 19490, a genome-scale metabolic model of Enterorhabdus mucosicola DSM 19490: 87 reactions and 67 genes.
The model file names no subsystems; reactions are grouped by the subsystem or pathway that their identifiers have in BiGG, VMH, KEGG or MetaCyc, so a group may be only a fragment of its pathway.

1. 4-aminobenzoate synthase, EC 4.1.3.38
   4-amino-4-deoxychorismate => 4-Aminobenzoate + H+ + Pyruvate  (cytosol)
   Genes: WP_084636254.1

2. Dihydropteroate synthase, EC 2.5.1.15
   4-Aminobenzoate + 6-hydroxymethyl-dihydropterin pyrophosphate => Dihydropteroate + Diphosphate  (cytosol)
   Genes: WP_028026940.1

3. Dihydrofolate synthase, EC 6.3.2.17
   ATP + Dihydropteroate + L-Glutamate => ADP + 7,8-Dihydrofolate + H+ + Phosphate  (cytosol)
   Genes: WP_028026871.1 or WP_028026940.1

4. Dihydrofolate reductase, EC 1.5.1.3
   7,8-Dihydrofolate + H+ + NADPH <=> NADP+ + 5,6,7,8-Tetrahydrofolate  (cytosol)

5. 1-deoxy-D-xylulose 5-phosphate synthase, EC 2.2.1.7
   Glyceraldehyde 3-phosphate + H+ + Pyruvate => CO2 + 1-deoxy-D-xylulose 5-phosphate  (cytosol)
   Genes: WP_028026507.1

6. 1-deoxy-D-xylulose reductoisomerase, EC 1.1.1.267
   1-deoxy-D-xylulose 5-phosphate + H+ + NADPH => 2-C-methyl-D-erythritol 4-phosphate + NADP+  (cytosol)
   Genes: WP_035023100.1

7. 2-C-methyl-D-erythritol 4-phosphate cytidylyltransferase, EC 2.7.7.60
   2-C-methyl-D-erythritol 4-phosphate + CTP + H+ => 4-(cytidine 5'-diphospho)-2-C-methyl-D-erythritol + Diphosphate  (cytosol)
   Genes: WP_028027553.1

8. 4-(cytidine 5'-diphospho)-2-C-methyl-D-erythritol kinase, EC 2.7.1.148
   4-(cytidine 5'-diphospho)-2-C-methyl-D-erythritol + ATP => 2-phospho-4-(cytidine 5'-diphospho)-2-C-methyl-D-erythritol + ADP + H+  (cytosol)
   Genes: WP_028026073.1

9. 2-C-methyl-D-erythritol 2,4-cyclodiphosphate synthase, EC 4.6.1.12
   2-phospho-4-(cytidine 5'-diphospho)-2-C-methyl-D-erythritol => 2-C-methyl-D-erythritol 2,4-cyclodiphosphate + CMP  (cytosol)
   Genes: WP_028027552.1

10. 2C-methyl-D-erythritol 2,4 cyclodiphosphate dehydratase
   2-C-methyl-D-erythritol 2,4-cyclodiphosphate + NADH => 1-hydroxy-2-methyl-2-(E)-butenyl 4-diphosphate + H2O + NAD+  (cytosol)
   Genes: WP_051191272.1

11. 1-hydroxy-2-methyl-2-(E)-butenyl 4-diphosphate reductase (dmpp), EC 1.17.1.2
   H+ + 1-hydroxy-2-methyl-2-(E)-butenyl 4-diphosphate + NADH => Dimethylallyl diphosphate + H2O + NAD+  (cytosol)
   Genes: WP_028026500.1 or WP_028027164.1

12. Dimethylallyltranstransferase, EC 2.5.1.1
   Dimethylallyl diphosphate + Isopentenyl diphosphate => Geranyl diphosphate + Diphosphate  (cytosol)
   Genes: WP_028027025.1

13. Geranyltranstransferase, EC 2.5.1.10
   Geranyl diphosphate + Isopentenyl diphosphate => Farnesyl diphosphate + Diphosphate  (cytosol)
   Genes: WP_028027025.1

14. Octaprenyl pyrophosphate synthase, EC 2.5.1.90
   Farnesyl diphosphate + 5 Isopentenyl diphosphate => All-trans-Octaprenyl diphosphate + 5 Diphosphate  (cytosol)

15. 1,4-dihydroxy-2-naphthoate octaprenyltransferase
   1,4-Dihydroxy-2-naphthoate + All-trans-Octaprenyl diphosphate => 2-Demethylmenaquinone 8 + CO2 + H+ + Diphosphate  (cytosol)
   Genes: WP_084636213.1

16. S-adenosylmethione:2-demethylmenaquinone methyltransferase
   2-Demethylmenaquinone 8 + S-Adenosyl-L-methionine => S-Adenosyl-L-homocysteine + H+ + Menaquinone 8  (cytosol)
   Genes: WP_028026958.1

17. Undecaprenyl diphosphate synthase, EC 2.5.1, 2.5.1.31, 2.5.1.
   Farnesyl diphosphate + 8 Isopentenyl diphosphate => 8 Diphosphate + Undecaprenyl diphosphate  (cytosol)
   Genes: WP_028027808.1

18. 1-hydroxy-2-methyl-2-(E)-butenyl 4-diphosphate reductase (ipdp), EC 1.17.1.2
   H+ + 1-hydroxy-2-methyl-2-(E)-butenyl 4-diphosphate + NADH => H2O + Isopentenyl diphosphate + NAD+  (cytosol)
   Genes: WP_028026500.1 or WP_028027164.1

19. Thiazole phosphate synthesis
   ATP + L-Cysteine + 1-deoxy-D-xylulose 5-phosphate + L-Tyrosine => 4-Methyl-5-(2-phosphoethyl)-thiazole + L-Alanine + AMP + CO2 + H+ + H2O + Diphosphate + 4-Hydroxy-benzyl alcohol  (cytosol)
   Genes: WP_051191296.1

20. Thiamine-phosphate diphosphorylase, EC 2.5.1.3
   2-Methyl-4-amino-5-hydroxymethylpyrimidine diphosphate + 4-Methyl-5-(2-phosphoethyl)-thiazole + H+ => Diphosphate + Thiamin monophosphate  (cytosol)
   Genes: WP_028027440.1 or WP_028027442.1

21. Thiamine-phosphate kinase, EC 2.7.4.16
   ATP + Thiamin monophosphate => ADP + Thiamine diphosphate  (cytosol)

22. 2-oxoglutarate decarboxylase, EC 4.1.1.71
   2-Oxoglutarate + H+ + Thiamine diphosphate => CO2 + Succinate semialdehyde-thiamin diphosphate anion  (cytosol)
   Genes: WP_051190786.1

23. 2-succinyl-6-hydroxy-2,4-cyclohexadiene 1-carboxylate synthase
   Isochorismate + Succinate semialdehyde-thiamin diphosphate anion => 2-Succinyl-6-hydroxy-2,4-cyclohexadiene-1-carboxylate + Pyruvate + Thiamine diphosphate  (cytosol)
   Genes: WP_051190786.1

24. O-succinylbenzoate-CoA synthase, EC 4.2.1.113
   2-Succinyl-6-hydroxy-2,4-cyclohexadiene-1-carboxylate => H2O + O-Succinylbenzoate  (cytosol)
   Genes: WP_051190769.1

25. O-succinylbenzoate-CoA ligase, EC 6.2.1.26
   ATP + CoA + O-Succinylbenzoate => AMP + Diphosphate + O-Succinylbenzoyl-CoA  (cytosol)

26. Naphthoate synthase, EC 4.1.3.36
   O-Succinylbenzoyl-CoA => CoA + 1,4-Dihydroxy-2-naphthoate  (cytosol)
   Genes: WP_028025990.1

27. Acidphosphatase, EC 3.1.3.2
   2 H2O + Thiamine diphosphate => H+ + 2 Phosphate + Thiamin  (cytosol)

28. 4-amino-2-methyl-5-phosphomethylpyrimidine synthetase
   5-amino-1-(5-phospho-D-ribosyl)imidazole + H2O + NAD+ => 4-Amino-2-methyl-5-phosphomethylpyrimidine + 2 Formate + 3 H+ + NADH  (cytosol)
   Genes: WP_051191115.1

29. Phosphomethylpyrimidine kinase, EC 2.7.4.7
   4-Amino-2-methyl-5-phosphomethylpyrimidine + ATP => 2-Methyl-4-amino-5-hydroxymethylpyrimidine diphosphate + ADP  (cytosol)
   Genes: WP_028026202.1 or WP_028027442.1

30. Aspartate 1-decarboxylase, EC 4.1.1.15
   L-Aspartate + H+ => Beta-Alanine + CO2  (cytosol)
   Genes: WP_028027187.1

31. Pantothenate synthase, EC 6.3.2.1
   Beta-Alanine + ATP + (R)-Pantoate => AMP + H+ + (R)-Pantothenate + Diphosphate  (cytosol)
   Genes: WP_028027166.1 or WP_028027188.1

32. Pantothenate kinase, EC 2.7.1.33
   ATP + (R)-Pantothenate => D-4'-Phosphopantothenate + ADP + H+  (cytosol)
   Genes: WP_084636348.1

33. Phosphopantothenate-cysteine ligase, EC 6.3.2.5
   D-4'-Phosphopantothenate + CTP + L-Cysteine => N-((R)-4-Phosphopantothenoyl)-L-cysteine + CMP + H+ + Diphosphate  (cytosol)
   Genes: WP_084636386.1

34. Phosphopantothenoylcysteine decarboxylase, EC 4.1.1.36
   N-((R)-4-Phosphopantothenoyl)-L-cysteine + H+ => CO2 + Pantetheine 4'-phosphate  (cytosol)
   Genes: WP_084636386.1

35. Pantetheine-phosphate adenylyltransferase, EC 2.7.7.3
   ATP + H+ + Pantetheine 4'-phosphate => Dephospho-CoA + Diphosphate  (cytosol)
   Genes: WP_028026419.1

36. Dephospho-CoA kinase, EC 2.7.1.24
   ATP + Dephospho-CoA => ADP + CoA + H+  (cytosol)
   Genes: WP_028026499.1

37. Biotin synthase, EC 2.8.1.6
   Dethiobiotin + 2 Sulfur <=> Biotin + Hydrogen sulfide  (cytosol)
   Genes: WP_035023031.1

38. Cyclic pyranopterin monophosphate synthase, EC 4.1.99.18
   GTP + H2O => Cyclic pyranopterin monophosphate + Diphosphate  (cytosol)

39. Molybdopterin synthase
   Cyclic pyranopterin monophosphate + Cu2+ + 2 MoaD Protein with thiocarboxylate => 5 H+ + 2 MoaD Protein with carboxylate + Molybdopterin  (cytosol)

40. Molybdopterin synthase sulfurylase
   ATP + H+ + MoaD Protein with carboxylate => MoaD Protein with bound AMP + Diphosphate  (cytosol)
   Genes: WP_028027198.1

41. MoaD sulfuration (nadh, assumed)
   IscS with bound sulfur + MoaD Protein with bound AMP + NADH => AMP + IscS sulfur acceptor protein + MoaD Protein with thiocarboxylate + NAD+  (cytosol)

42. ISC Cysteine desulfuration
   L-Cysteine + IscS sulfur acceptor protein => L-Alanine + IscS with bound sulfur  (cytosol)
   Genes: WP_051190819.1

43. Molybdopterin adenylyltransferase, EC 2.7.7.75
   ATP + H+ + Molybdopterin => Adenylated molybdopterin + Diphosphate  (cytosol)
   Genes: WP_084636324.1

44. Bis-molybdenum cofactor synthase
   Molybdenum cofactor + Adenylated molybdopterin => AMP + Bis-molybdenum cofactor + Cu2+  (cytosol)
   Genes: WP_028026875.1

45. Bis-molybdopterin guanine dinucleotide synthase (single GDP)
   Bis-molybdenum cofactor + GTP + H+ => Bis-molybdopterin mono-guanine dinucleotide + Diphosphate  (cytosol)
   Genes: WP_028027800.1

46. Bis-molybdopterin guanine dinucleotide synthase
   Bis-molybdopterin mono-guanine dinucleotide + GTP + H+ => Bis-molybdopterin guanine dinucleotide + Diphosphate  (cytosol)
   Genes: WP_028027800.1

47. Molybdenum cofactor synthase
   2 H+ + Molybdate + Adenylated molybdopterin => AMP + Cu2+ + H2O + Molybdenum cofactor  (cytosol)
   Genes: WP_028026875.1

48. 3,4-Dihydroxy-2-butanone-4-phosphate synthase, EC 4.1.99.12
   D-Ribulose 5-phosphate => 3,4-dihydroxy-2-butanone 4-phosphate + Formate + H+  (cytosol)
   Genes: WP_028027663.1

49. Riboflavin synthase, EC 2.5.1.78
   4-(1-D-Ribitylamino)-5-aminouracil + 3,4-dihydroxy-2-butanone 4-phosphate => 6,7-Dimethyl-8-(1-D-ribityl)lumazine + 2 H2O + Phosphate  (cytosol)
   Genes: WP_028027664.1 or (WP_028027662.1 and WP_028027664.1)

50. Riboflavin synthase, EC 2.5.1.9
   2 6,7-Dimethyl-8-(1-D-ribityl)lumazine => 4-(1-D-Ribitylamino)-5-aminouracil + Riboflavin  (cytosol)
   Genes: WP_028027664.1 or (WP_028027662.1 and WP_028027664.1)

51. Riboflavin kinase, EC 2.7.1.26
   ATP + Riboflavin => ADP + FMN + H+  (cytosol)
   Genes: WP_028026397.1 or WP_035023120.1

52. FMN adenylyltransferase, EC 2.7.7.2
   ATP + FMN + H+ => FAD + Diphosphate  (cytosol)
   Genes: WP_028026397.1

53. FMN reductase, EC 1.5.1.42
   FMN + H+ + NADH => Reduced FMN + NAD+  (cytosol)
   Genes: WP_035023034.1

54. Erythrose 4-phosphate dehydrogenase, EC 1.2.1.72
   D-Erythrose 4-phosphate + H2O + NAD+ <=> 4-Phospho-D-erythronate + 2 H+ + NADH  (cytosol)
   Genes: WP_028026391.1

55. Erythronate 4-phosphate (4per) dehydrogenase, EC 1.1.1.290
   4-Phospho-D-erythronate + NAD+ <=> H+ + NADH + 2-Oxo-3-hydroxy-4-phosphobutanoate  (cytosol)

56. O-Phospho-4-hydroxy-L-threonine:2-oxoglutarate aminotransferase, EC 2.6.1.52
   L-Glutamate + 2-Oxo-3-hydroxy-4-phosphobutanoate <=> 2-Oxoglutarate + O-Phospho-4-hydroxy-L-threonine  (cytosol)
   Genes: WP_028027074.1

57. 4-Hydroxy-L-threonine synthase, EC 4.2.3.1
   H2O + O-Phospho-4-hydroxy-L-threonine => 4-Hydroxy-L-threonine + Phosphate  (cytosol)
   Genes: WP_051191026.1

58. 4-Hydroxy-L-threonine kinase, EC 2.7.1
   4-Hydroxy-L-threonine + ATP => ADP + H+ + O-Phospho-4-hydroxy-L-threonine  (cytosol)

59. FAD reductase, EC 1.5.1.45
   FAD + H+ + NADH => FADH2 + NAD+  (cytosol)
   Genes: WP_084636290.1

60. GDP diphosphokinase, EC 2.7.6.5
   ATP + GDP => AMP + H+ + Guanosine 3',5'-bis(diphosphate)  (cytosol)
   Genes: WP_051190979.1

61. Guanosine-3',5'-bis(diphosphate) 3'-diphosphatase, EC 3.1.7.2
   H2O + Guanosine 3',5'-bis(diphosphate) => GDP + Diphosphate  (cytosol)
   Genes: WP_084636515.1

62. GTP cyclohydrolase I, EC 3.5.4.16
   GTP + H2O => 2-Amino-4-hydroxy-6-(erythro-1,2,3-trihydroxypropyl)dihydropteridine triphosphate + Formate + H+  (cytosol)
   Genes: WP_028026052.1 or WP_084636319.1

63. Dihydroneopterin triphosphate pyrophosphatase, EC 3.6.1.67
   2-Amino-4-hydroxy-6-(erythro-1,2,3-trihydroxypropyl)dihydropteridine triphosphate + H2O => Dihydroneopterin monophosphate + H+ + Diphosphate  (cytosol)
   Genes: WP_028026559.1 or WP_028026751.1

64. Dihydroneopterin monophosphate dephosphorylase, EC 3.6.1.-
   Dihydroneopterin monophosphate + H2O => Dihydroneopterin + Phosphate  (cytosol)
   Genes: WP_028026559.1

65. Dihydroneopterin aldolase reversible, EC 4.1.2.25
   Dihydroneopterin <=> 6-hydroxymethyl dihydropterin + Glycolaldehyde  (cytosol)
   Genes: WP_028027569.1

66. 6-hydroxymethyl-dihydropterin pyrophosphokinase, EC 2.7.6.3
   6-hydroxymethyl dihydropterin + ATP => 6-hydroxymethyl-dihydropterin pyrophosphate + AMP + H+  (cytosol)

67. GTP cyclohydrolase II (25drapp), EC 3.5.4.25
   GTP + 3 H2O => 2,5-Diamino-6-(ribosylamino)-4-(3H)-pyrimidinone 5'-phosphate + Formate + 2 H+ + Diphosphate  (cytosol)
   Genes: WP_028027663.1

68. Diaminohydroxyphosphoribosylaminopryrimidine deaminase (25drapp), EC 3.5.4.26
   2,5-Diamino-6-(ribosylamino)-4-(3H)-pyrimidinone 5'-phosphate + H+ + H2O => 5-Amino-6-(5'-phosphoribosylamino)uracil + Ammonium  (cytosol)
   Genes: WP_051191193.1

69. 5-amino-6-(5-phosphoribosylamino)uracil reductase, EC 1.1.1.193
   5-Amino-6-(5'-phosphoribosylamino)uracil + H+ + NADPH => 5-Amino-6-(5'-phosphoribitylamino)uracil + NADP+  (cytosol)
   Genes: WP_051191193.1

70. Pyrimidine phosphatase, EC 3.1.3.-
   5-Amino-6-(5'-phosphoribitylamino)uracil + H2O => 4-(1-D-Ribitylamino)-5-aminouracil + Phosphate  (cytosol)

71. GTP diphosphokinase, EC 2.7.6.5
   ATP + GTP => AMP + Guanosine 3'-diphosphate 5'-triphosphate + H+  (cytosol)
   Genes: WP_051127515.1 or WP_051190979.1

72. Guanosine 3'-diphosphate 5'-triphosphate 3'-diphosphatase, EC 3.1.7.2
   Guanosine 3'-diphosphate 5'-triphosphate + H2O => GTP + Diphosphate  (cytosol)
   Genes: WP_084636515.1

73. Guanosine-5'-triphosphate,3'-diphosphate diphosphatase, EC 3.6.1.40
   Guanosine 3'-diphosphate 5'-triphosphate + H2O => H+ + Phosphate + Guanosine 3',5'-bis(diphosphate)  (cytosol)
   Genes: WP_028026661.1

74. Hydroxyethylthiazole kinase, EC 2.7.1.50
   4-Methyl-5-(2-hydroxyethyl)-thiazole + ATP => 4-Methyl-5-(2-phosphoethyl)-thiazole + ADP + H+  (cytosol)
   Genes: WP_084636290.1

75. Hydroxymethylpyrimidine kinase (ATP), EC 2.7.1.49
   4-Amino-5-hydroxymethyl-2-methylpyrimidine + ATP => 4-Amino-2-methyl-5-phosphomethylpyrimidine + ADP + H+  (cytosol)
   Genes: WP_028027442.1

76. Isochorismate synthase, EC 5.4.4.2
   Chorismate <=> Isochorismate  (cytosol)
   Genes: WP_028026054.1

77. 3-methyl-2-oxobutanoate hydroxymethyltransferase, EC 2.1.2.11
   3-Methyl-2-oxobutanoate + H2O + 5,10-Methylenetetrahydrofolate => 2-Dehydropantoate + 5,6,7,8-Tetrahydrofolate  (cytosol)
   Genes: WP_035022447.1

78. 2-dehydropantoate 2-reductase, EC 1.1.1.169
   2-Dehydropantoate + H+ + NADPH => NADP+ + (R)-Pantoate  (cytosol)
   Genes: WP_028026254.1 or WP_028027186.1

79. NAD diphosphatase, EC 3.6.1.9
   H2O + NAD+ => AMP + 2 H+ + NMN  (cytosol)
   Genes: WP_035021617.1

80. Nicotinamide-nucleotide adenylyltransferase, EC 2.7.7.18
   ATP + H+ + NMN => NAD+ + Diphosphate  (cytosol)

81. NAD kinase, EC 2.7.1.23
   ATP + NAD+ => ADP + H+ + NADP+  (cytosol)
   Genes: WP_028027414.1

82. NAD synthase (nh3), EC 6.3.1.5
   ATP + Deamino-NAD+ + Ammonium => AMP + H+ + NAD+ + Diphosphate  (cytosol)
   Genes: WP_084636359.1

83. Nicotinic acid mononucleotide pyrophosphorylase, EC 6.3.4.21
   ATP + H2O + Nicotinate + 5-Phospho-alpha-D-ribose 1-diphosphate => ADP + Nicotinate D-ribonucleotide + Phosphate + Diphosphate  (cytosol)
   Genes: WP_028027322.1

84. Pyridoxamine kinase, EC 2.7.1.35
   ATP + Pyridoxamine => ADP + H+ + Pyridoxamine 5'-phosphate  (cytosol)
   Genes: WP_028027752.1

85. Pyridoxamine 5'-phosphate oxidase, EC 1.4.3.5
   H2O + O2 + Pyridoxamine 5'-phosphate => Hydrogen peroxide + Ammonium + Pyridoxal 5'-phosphate  (cytosol)
   Genes: WP_084636311.1

86. Pyridoxal kinase, EC 2.7.1.35
   ATP + Pyridoxal => ADP + H+ + Pyridoxal 5'-phosphate  (cytosol)
   Genes: WP_028027752.1

87. Ribosylnicotinamide kinase, EC 2.7.1.22
   ATP + N Ribosylnicotinamide C11H15N2O5 => ADP + H+ + NMN  (cytosol)
   Genes: WP_028027069.1

Subsystem: Cofactor and Prosthetic Group Biosynthesis